Nitrogen metabolism in Leptospira interrogans serovar Copenhageni str. Fiocruz L1-130
Subsystem of 267671.5 (emmamglass/PATHGENN), a genome-scale metabolic model of Leptospira interrogans serovar Copenhageni str. Fiocruz L1-130. It holds 8 reactions and 12 genes.
The model file names no subsystems; reactions are grouped by the subsystem or pathway that their identifiers have in BiGG, VMH, KEGG or MetaCyc, so a group may be only a fragment of its pathway.
The model names genes by KEGG entries, such as ceu:A7L45_06245. These are probably homologs, not this organism's own genes.

- N2 + 16 H2O + 16 ATP + 8 Reducedferredoxin ⇌ 16 ADP + 16 Phosphate + 2 NH3 + 6 H+ + 8 Oxidizedferredoxin + H2 in the cytosol. reduced ferredoxin:dinitrogen oxidoreductase (ATP-hydrolysing) (EC 1.18.6.1), encoded by ceu:A7L45_06245 or ckl:CKL_3081 or metf:CFE53_03355.
- Ethylnitronate + O2 + H+ + FMNH2 ⇌ H2O + FMN + Acetaldehyde + Nitrite in the cytosol. ethylnitronate:oxygen 2-oxidoreductase (nitrite-forming) (EC 1.13.12.16), encoded by lil:LA_2727.
- Nitrite + H+ + Cytochrome c2+ ⇌ NO + H2O + Cytochrome c3+ in the cytosol. Nitrite Reductase (No-Forming) (EC 1.7.2.1), encoded by lkm:EFP84_17850.
- 2 H2O + NH3 + 6 Cytochrome c3+ ⇌ 7 H+ + Nitrite + 6 Cytochrome c2+ in the cytosol. ammonia:ferricytochrome-c oxidoreductase (EC 1.7.2.2), encoded by fcl:A4G17_00490.
- Oxidized azurin + H2O + NO ⇌ Reduced azurin + H+ + Nitrite in the cytosol. Nitric-Oxide:Oxidized Azurin Oxidoreductase (EC 1.7.2.1), encoded by lkm:EFP84_17850.
- 3 NADH + 4 H+ + Nitrite → NH4OH + H2O + 3 NAD in the cytosol. ammonium-hydroxide:NADP+ oxidoreductase (EC 1.7.1.4), encoded by gog:C1280_15680.
- Hydroxylamine + NADH + 2 H+ → H2O + NAD + NH3 in the cytosol. Hydroxylamine Reductase (Nadh) (EC 1.7.1.10, 1.7.99.1), encoded by cle:Clole_1194.
- Carbamate + ATP ⇌ ADP + Carbamoylphosphate in the cytosol. ATP:carbamate phosphotransferase (EC 2.7.2.2), encoded by lic:LIC_12466 or haxi:HAALTHF_04080n or lil:LA_0727 or ctc:CTC_01706.

Genes: lkm:EFP84_17850, ceu:A7L45_06245, ckl:CKL_3081, metf:CFE53_03355, lil:LA_2727, gog:C1280_15680, cle:Clole_1194, lic:LIC_12466, haxi:HAALTHF_04080n, lil:LA_0727, ctc:CTC_01706, fcl:A4G17_00490